Metabolic pathways - Gordonia insulae (part 10 of 10)
KEGG pathway gom01100
Organism: Gordonia insulae (Prokaryotes > Bacteria > Actinomycetota > Gordonia)
Projected from a reference pathway through KEGG orthologs, so not all of it need apply to this organism.

## Further reactions
  Nicotinamide D-ribonucleotide <=> NAD+. NAD+ + H2O <=> AMP + Nicotinamide D-ribonucleotide (R00103, EC 3.6.1.22, 3.6.1.9). Catalysed by NAD+ diphosphatase: nudC; nucleoside triphosphate diphosphatase: mazG.
  Nicotinamide D-ribonucleotide <=> NAD+. ATP + Nicotinamide D-ribonucleotide <=> Diphosphate + NAD+ (R00137, EC 2.7.7.1, 2.7.7.18). Catalysed by nicotinate-nucleotide adenylyltransferase: nadD; HTH-type transcriptional regulator, transcriptional repressor of NAD biosynthesis genes: nadR.
  Nicotinamide-beta-riboside <=> Nicotinamide D-ribonucleotide. ATP + Nicotinamide-beta-riboside <=> ADP + Nicotinamide D-ribonucleotide (R02324, EC 2.7.1.22). Catalysed by HTH-type transcriptional regulator, transcriptional repressor of NAD biosynthesis genes: nadR.
  L-Rhamnose <=> L-Rhamnulose (R02437, EC 5.3.1.14). Catalysed by L-rhamnose isomerase / sugar isomerase: xylA_1 (D7316_03866).
  L-Rhamnulose <=> L-Rhamnulose 1-phosphate. ATP + L-Rhamnulose <=> ADP + L-Rhamnulose 1-phosphate (R03014, EC 2.7.1.5). Catalysed by rhamnulokinase: rhaB.
  Deoxycytidine <=> Deoxyuridine. Deoxycytidine + H2O <=> Deoxyuridine + Ammonia (R02485, EC 3.5.4.5). Catalysed by cytidine deaminase: cdd.
  Deoxyuridine <=> dUMP. ATP + Deoxyuridine <=> ADP + dUMP (R02099, EC 2.7.1.21). Catalysed by thymidine kinase: tdk.
  Deoxyuridine <=> dUMP. dUMP + H2O <=> Deoxyuridine + Orthophosphate (R02102, EC 3.1.3.5). Catalysed by 5'-nucleotidase: nagD_2.
  Deoxyuridine <=> Uracil. Deoxyuridine + Orthophosphate <=> Uracil + 2-Deoxy-D-ribose 1-phosphate (R02484, EC 2.4.2.4, 2.4.2.1). Catalysed by thymidine phosphorylase: deoA; purine-nucleoside phosphorylase: punA.
  beta-D-Fructose 6-phosphate <=> alpha-D-Glucose 6-phosphate. alpha-D-Glucose 6-phosphate <=> beta-D-Fructose 6-phosphate (R02740, EC 5.3.1.9). Catalysed by glucose-6-phosphate isomerase: pgi.
  2-Deoxy-D-ribose 5-phosphate <=> D-Glyceraldehyde 3-phosphate. 2-Deoxy-D-ribose 5-phosphate <=> D-Glyceraldehyde 3-phosphate + Acetaldehyde (R01066, EC 4.1.2.4). Catalysed by deoxyribose-phosphate aldolase: deoC (D7316_02707).
  2-Deoxy-D-ribose 5-phosphate <=> Deoxyribose. 2-Deoxy-D-ribose 5-phosphate + ADP <=> Deoxyribose + ATP (R02750, EC 2.7.1.15). Catalysed by ribokinase: rbsK.
  3-Oxoacyl-[acyl-carrier protein] <=> (3R)-3-Hydroxyacyl-[acyl-carrier protein]. (3R)-3-Hydroxyacyl-[acyl-carrier protein] + NADP+ <=> 3-Oxoacyl-[acyl-carrier protein] + NADPH + H+ (R02767, EC 1.1.1.100). Catalysed by 3-oxoacyl-[acyl-carrier protein] reductase: novJ, fabG2_1, fabG_5, fabG_10, fabG_12, fabG_14, fabG_15, fabG_16, fabG_20, fabG_25, fabG_27.
  UDP-N-acetylmuramoyl-L-alanine <=> UDP-N-acetylmuramoyl-L-alanyl-D-glutamate. ATP + UDP-N-acetylmuramoyl-L-alanine + D-Glutamate <=> ADP + Orthophosphate + UDP-N-acetylmuramoyl-L-alanyl-D-glutamate (R02783, EC 6.3.2.9). Catalysed by UDP-N-acetylmuramoylalanine--D-glutamate ligase: murD_1 (D7316_00273).
  UDP-N-acetylmuramoyl-L-alanyl-gamma-D-glutamyl-L-lysine <=> UDPMurNAc(oyl-L-Ala-D-gamma-Glu-L-Lys-D-Ala-D-Ala). ATP + UDP-N-acetylmuramoyl-L-alanyl-gamma-D-glutamyl-L-lysine + D-Alanyl-D-alanine <=> ADP + Orthophosphate + UDPMurNAc(oyl-L-Ala-D-gamma-Glu-L-Lys-D-Ala-D-Ala) (R04573, EC 6.3.2.10). Catalysed by UDP-N-acetylmuramoyl-tripeptide--D-alanyl-D-alanine ligase: murF_2.
  UDPMurNAc(oyl-L-Ala-D-gamma-Glu-L-Lys-D-Ala-D-Ala) <=> MurAc(oyl-L-Ala-D-gamma-Glu-L-Lys-D-Ala-D-Ala)-diphospho-undecaprenol. UDPMurNAc(oyl-L-Ala-D-gamma-Glu-L-Lys-D-Ala-D-Ala) + di-trans,poly-cis-Undecaprenyl phosphate <=> UMP + MurAc(oyl-L-Ala-D-gamma-Glu-L-Lys-D-Ala-D-Ala)-diphospho-undecaprenol (R05629, EC 2.7.8.13). Catalysed by phospho-N-acetylmuramoyl-pentapeptide-transferase: mraY.
  MurAc(oyl-L-Ala-D-gamma-Glu-L-Lys-D-Ala-D-Ala)-diphospho-undecaprenol <=> Undecaprenyl-diphospho-N-acetylmuramoyl-(N-acetylglucosamine)-L-alanyl-gamma-D-glutamyl-L-lysyl-D-alanyl-D-alanine. MurAc(oyl-L-Ala-D-gamma-Glu-L-Lys-D-Ala-D-Ala)-diphospho-undecaprenol + UDP-N-acetyl-alpha-D-glucosamine <=> Undecaprenyl-diphospho-N-acetylmuramoyl-(N-acetylglucosamine)-L-alanyl-gamma-D-glutamyl-L-lysyl-D-alanyl-D-alanine + UDP (R05662, EC 2.4.1.227). Catalysed by UDP-N-acetylglucosamine--N-acetylmuramyl-(pentapeptide) pyrophosphoryl-undecaprenol N-acetylglucosamine transferase: murG.
  Undecaprenyl-diphospho-N-acetylmuramoyl-(N-acetylglucosamine)-L-alanyl-gamma-D-glutamyl-L-lysyl-D-alanyl-D-alanine <=> Undecaprenyl-diphospho-N-acetylmuramoyl-(N-acetylglucosamine)-L-alanyl-D-isoglutaminyl-L-lysyl-D-alanyl-D-alanine. ATP + Undecaprenyl-diphospho-N-acetylmuramoyl-(N-acetylglucosamine)-L-alanyl-gamma-D-glutamyl-L-lysyl-D-alanyl-D-alanine + Ammonia <=> ADP + Orthophosphate + Undecaprenyl-diphospho-N-acetylmuramoyl-(N-acetylglucosamine)-L-alanyl-D-isoglutaminyl-L-lysyl-D-alanyl-D-alanine (R05030, EC 6.3.5.13). Catalysed by lipid II isoglutaminyl synthase (glutamine-hydrolysing): cobQ_2 (D7316_03959); lipid II isoglutaminyl synthase (glutamine-hydrolysing): murD_2 (D7316_03960).
  XTP <=> Xanthosine 5'-phosphate. XTP + H2O <=> Xanthosine 5'-phosphate + Diphosphate (R02720, EC 3.6.1.66). Catalysed by XTP/dITP diphosphohydrolase: D7316_00481.
  5-Hydroxyindoleacetaldehyde <=> Serotonin. Serotonin + H2O + Oxygen <=> 5-Hydroxyindoleacetaldehyde + Ammonia + Hydrogen peroxide (R02908, EC 1.4.3.4). Catalysed by monoamine oxidase: aofH_1, aofH_2.
  Pantetheine <=> Pantetheine 4'-phosphate. ATP + Pantetheine <=> ADP + Pantetheine 4'-phosphate (R02971, EC 2.7.1.33). Catalysed by type I pantothenate kinase: coaA_2; type III pantothenate kinase: coaX.
  3-Mercaptolactate <=> Mercaptopyruvate. 3-Mercaptolactate + NAD+ <=> Mercaptopyruvate + NADH + H+ (R03104, EC 1.1.1.27). Catalysed by L-lactate dehydrogenase: ldh2.
  UDP-N-acetylmuramoyl-L-alanine <=> UDP-N-acetylmuramate. ATP + UDP-N-acetylmuramate + L-Alanine <=> ADP + Orthophosphate + UDP-N-acetylmuramoyl-L-alanine (R03193, EC 6.3.2.8). Catalysed by UDP-N-acetylmuramate--alanine ligase: murC (D7316_00276).
  O-Acetyl-L-homoserine <=> L-Cystathionine. O-Acetyl-L-homoserine + L-Cysteine <=> L-Cystathionine + Acetate (R03217, EC 2.5.1.48). Catalysed by cystathionine gamma-synthase: metB.
  4-Trimethylammoniobutanal <=> 4-Trimethylammoniobutanoate. 4-Trimethylammoniobutanal + NAD+ + H2O <=> 4-Trimethylammoniobutanoate + NADH + H+ (R03283, EC 1.2.1.3). Catalysed by aldehyde dehydrogenase (NAD+): ald_2, ald_3, puuC_1, aldA, ald_4, geoB_1, betB_3, ald_5, geoB_2, ald_6, alkH, geoB_3, geoB_4, geoB_5, D7316_04868.
  3-Hydroxyphenylacetate <=> 3,4-Dihydroxyphenylacetate. 3-Hydroxyphenylacetate + Oxygen + NADH + H+ <=> 3,4-Dihydroxyphenylacetate + NAD+ + H2O (R03299, EC 1.14.14.9). Catalysed by 4-hydroxyphenylacetate 3-monooxygenase: nphA1.
  2-Carboxy-2,5-dihydro-5-oxofuran-2-acetate <=> 3-Carboxy-cis,cis-muconate (R03307, EC 5.5.1.2). Catalysed by 3-carboxy-cis,cis-muconate cycloisomerase: pcaB (D7316_03126).
  3-Carboxy-cis,cis-muconate <=> 3,4-Dihydroxybenzoate. 3,4-Dihydroxybenzoate + Oxygen <=> 3-Carboxy-cis,cis-muconate (R01631, EC 1.13.11.3). Catalysed by protocatechuate 3,4-dioxygenase, alpha subunit: pcaG (D7316_03127); protocatechuate 3,4-dioxygenase, beta subunit: pcaH (D7316_03128).
  3-(2,3-Dihydroxyphenyl)propanoate <=> 2-Hydroxy-6-oxonona-2,4-diene-1,9-dioate. 3-(2,3-Dihydroxyphenyl)propanoate + Oxygen <=> 2-Hydroxy-6-oxonona-2,4-diene-1,9-dioate (R04376, EC 1.13.11.16). Catalysed by 2,3-dihydroxyphenylpropionate 1,2-dioxygenase: mhpB.
  2-Carboxy-2,5-dihydro-5-oxofuran-2-acetate <=> 2-Oxo-2,3-dihydrofuran-5-acetate. 2-Carboxy-2,5-dihydro-5-oxofuran-2-acetate <=> 2-Oxo-2,3-dihydrofuran-5-acetate + CO2 (R03470, EC 4.1.1.44). Catalysed by 4-carboxymuconolactone decarboxylase: D7316_02340, D7316_02384, D7316_02548, D7316_03125, D7316_04865.
  Cyanate <=> Carbamate. Cyanate + H+ + HCO3- <=> CO2 + Carbamate (R03546, EC 4.2.1.104). Catalysed by cyanate lyase: cynS (D7316_05293).
  Carbamate <=> Carbamoyl phosphate. ATP + Carbamate <=> ADP + Carbamoyl phosphate (R01395, EC 6.3.5.5). Catalysed by carbamoyl-phosphate synthase large subunit: carB; carbamoyl-phosphate synthase small subunit: carA.
  D-Allose 6-phosphate <=> D-Allulose 6-phosphate (R09030, EC 5.3.1.6). Catalysed by ribose 5-phosphate isomerase B: rpiB.
  L-Selenocysteine <=> L-Alanine + Hydrogen selenide. L-Selenocysteine + Reduced acceptor <=> Hydrogen selenide + L-Alanine + Acceptor (R03599, EC 4.4.1.16). Catalysed by cysteine desulfurase / selenocysteine lyase: csd_1 (D7316_00908).
  Aminoacetone <=> Methylglyoxal. Aminoacetone + H2O + Oxygen <=> Methylglyoxal + Ammonia + Hydrogen peroxide (R02529, EC 1.4.3.21, 1.4.3.4). Catalysed by monoamine oxidase: aofH_1, aofH_2; primary-amine oxidase: maoII.
  Phylloquinone <=> Phylloquinol. Phylloquinone + NADH + H+ <=> Phylloquinol + NAD+ (R03816, EC 1.6.5.2). Catalysed by NAD(P)H dehydrogenase (quinone): kefF; NAD(P)H dehydrogenase (quinone): qorB.
  Glutaminyl-tRNA <=> L-Glutamyl-tRNA(Gln). Glutaminyl-tRNA + L-Glutamate + Orthophosphate + ADP <=> L-Glutamyl-tRNA(Gln) + L-Glutamine + ATP + H2O (R03905, EC 6.3.5.7). Catalysed by aspartyl-tRNA(Asn)/glutamyl-tRNA(Gln) amidotransferase subunit A: aam (D7316_04403), gatA_2 (D7316_05444); aspartyl-tRNA(Asn)/glutamyl-tRNA(Gln) amidotransferase subunit B: gatB (D7316_05451); aspartyl-tRNA(Asn)/glutamyl-tRNA(Gln) amidotransferase subunit C: gatC (D7316_05443).
  3-Hydroxyisovaleryl-CoA <=> 3-Methylcrotonyl-CoA. 3-Hydroxyisovaleryl-CoA <=> 3-Methylcrotonyl-CoA + H2O (R04137, EC 4.2.1.17). Catalysed by enoyl-CoA hydratase: D7316_02049, echA8_2, D7316_05417; 3-hydroxyacyl-CoA dehydrogenase / enoyl-CoA hydratase / 3-hydroxybutyryl-CoA epimerase: fadJ.
  alpha-D-Galactosyl-(1->4)-beta-D-galactosyl-(1->4)-beta-D-glucosyl-(1<->1)-ceramide <=> Lactosylceramide. alpha-D-Galactosyl-(1->4)-beta-D-galactosyl-(1->4)-beta-D-glucosyl-(1<->1)-ceramide + H2O <=> D-Galactose + Lactosylceramide (R03618, EC 3.2.1.22). Catalysed by alpha-galactosidase: agaA.
  (2S,3S)-3-Hydroxy-2-methylbutanoyl-CoA <=> 2-Methylacetoacetyl-CoA. (2S,3S)-3-Hydroxy-2-methylbutanoyl-CoA + NAD+ <=> 2-Methylacetoacetyl-CoA + NADH + H+ (R04203, EC 1.1.1.35). Catalysed by 3-hydroxyacyl-CoA dehydrogenase / enoyl-CoA hydratase / 3-hydroxybutyryl-CoA epimerase: fadJ.
  (2S,3S)-3-Hydroxy-2-methylbutanoyl-CoA <=> 2-Methylbut-2-enoyl-CoA. (2S,3S)-3-Hydroxy-2-methylbutanoyl-CoA <=> 2-Methylbut-2-enoyl-CoA + H2O (R04204, EC 4.2.1.17). Catalysed by enoyl-CoA hydratase: D7316_02049, echA8_2, D7316_05417; 3-hydroxyacyl-CoA dehydrogenase / enoyl-CoA hydratase / 3-hydroxybutyryl-CoA epimerase: fadJ.
  2-Methylbut-2-enoyl-CoA <=> (S)-2-Methylbutanoyl-CoA. (S)-2-Methylbutanoyl-CoA + Acceptor <=> 2-Methylbut-2-enoyl-CoA + Reduced acceptor (R03172, EC 1.3.8.5, 1.3.8.7). Catalysed by acyl-CoA dehydrogenase: acrC_1, carC_1, acrC_4, bcd_1, bbsG_1, acrC_6, bbsG_2, mmgC_10, D7316_02377, bbsG_3, carC_6, D7316_03225, bcd_2, bbsG_4, mmgC_12, mmgC_13, mmgC_16, carC_9; short-chain 2-methylacyl-CoA dehydrogenase: acdA_1.
  4-Hydroxyphenylethanol <=> 4-Hydroxyphenylacetaldehyde. 4-Hydroxyphenylethanol + NAD+ <=> 4-Hydroxyphenylacetaldehyde + NADH + H+ (R04304, EC 1.1.1.90). Catalysed by aryl-alcohol dehydrogenase: xylB_2, xylB_3, xylB_4.
  O-1-Alk-1-enyl-2-acyl-sn-glycero-3-phosphoethanolamine <=> 1-Alkenyl-2-acylglycerol. O-1-Alk-1-enyl-2-acyl-sn-glycero-3-phosphoethanolamine + H2O <=> 1-Alkenyl-2-acylglycerol + Ethanolamine phosphate (R07381, EC 3.1.4.3). Catalysed by phospholipase C: plcA.
  Phenylpropanoate <=> cis-3-(Carboxy-ethyl)-3,5-cyclo-hexadiene-1,2-diol. Phenylpropanoate + Oxygen + NADH + H+ <=> cis-3-(Carboxy-ethyl)-3,5-cyclo-hexadiene-1,2-diol + NAD+ (R06782, EC 1.14.12.19). Catalysed by 3-phenylpropionate/trans-cinnamate dioxygenase ferredoxin reductase component: andAa, thcD_2, thcD_3, thcD_4.
  5-Hydroxyindoleacetaldehyde <=> 5-Hydroxyindoleacetate. 5-Hydroxyindoleacetaldehyde + NAD+ + H2O <=> 5-Hydroxyindoleacetate + H+ + NADH (R04903, EC 1.2.1.3). Catalysed by aldehyde dehydrogenase (NAD+): ald_2, ald_3, puuC_1, aldA, ald_4, geoB_1, betB_3, ald_5, geoB_2, ald_6, alkH, geoB_3, geoB_4, geoB_5, D7316_04868.
  5-Hydroxykynurenamine <=> 4,6-Dihydroxyquinoline. 5-Hydroxykynurenamine + H2O + Oxygen <=> 4,6-Dihydroxyquinoline + Ammonia + Hydrogen peroxide + H2O (R04908, EC 1.4.3.4). Catalysed by monoamine oxidase: aofH_1, aofH_2.
  L-Selenocysteine <=> L-Selenocystathionine. O-Phosphorylhomoserine + L-Selenocysteine <=> L-Selenocystathionine + Orthophosphate (R04944, EC 2.5.1.48). Catalysed by cystathionine gamma-synthase: metB.
  L-Selenocystathionine <=> Selenohomocysteine. L-Selenocystathionine + H2O <=> Selenohomocysteine + Ammonia + Pyruvate (R04941, EC 4.4.1.13). Catalysed by cysteine-S-conjugate beta-lyase: D7316_03563.
  Selenohomocysteine <=> L-Selenomethionine. Selenohomocysteine + 5-Methyltetrahydropteroyltri-L-glutamate <=> L-Selenomethionine + Tetrahydropteroyltri-L-glutamate (R09365, EC 2.1.1.13, 2.1.1.14). Catalysed by 5-methyltetrahydrofolate--homocysteine methyltransferase: metH; 5-methyltetrahydropteroyltriglutamate--homocysteine methyltransferase: metE.
  L-Selenomethionine <=> Selenomethionyl-tRNA(Met). ATP + L-Selenomethionine + tRNA(Met) <=> AMP + Diphosphate + Selenomethionyl-tRNA(Met) (R04773, EC 6.1.1.10). Catalysed by methionyl-tRNA synthetase: metG (D7316_01762).
  L-Selenocysteine <=> L-Selenocystathionine. O-Succinyl-L-homoserine + L-Selenocysteine <=> L-Selenocystathionine + Succinate (R04946, EC 2.5.1.48). Catalysed by cystathionine gamma-synthase: metB.
  trans-3-Chloroacrylic acid <=> trans-3-Chloroallyl aldehyde. trans-3-Chloroallyl aldehyde + H2O <=> trans-3-Chloroacrylic acid + 2 H+ (R05237, EC 1.2.1.3). Catalysed by aldehyde dehydrogenase (NAD+): ald_2, ald_3, puuC_1, aldA, ald_4, geoB_1, betB_3, ald_5, geoB_2, ald_6, alkH, geoB_3, geoB_4, geoB_5, D7316_04868.
  trans-3-Chloroallyl aldehyde <=> trans-3-Chloro-2-propene-1-ol. trans-3-Chloro-2-propene-1-ol + NAD+ <=> trans-3-Chloroallyl aldehyde + NADH + H+ (R05233, EC 1.1.1.1). Catalysed by S-(hydroxymethyl)glutathione dehydrogenase / alcohol dehydrogenase: adhB_1, D7316_03373.
  cis-3-Chloroacrylic acid <=> cis-3-Chloroallyl aldehyde. cis-3-Chloroallyl aldehyde + H2O <=> cis-3-Chloroacrylic acid + 2 H+ (R05238, EC 1.2.1.3). Catalysed by aldehyde dehydrogenase (NAD+): ald_2, ald_3, puuC_1, aldA, ald_4, geoB_1, betB_3, ald_5, geoB_2, ald_6, alkH, geoB_3, geoB_4, geoB_5, D7316_04868.
  cis-3-Chloroallyl aldehyde <=> cis-3-Chloro-2-propene-1-ol. cis-3-Chloro-2-propene-1-ol + NAD+ <=> cis-3-Chloroallyl aldehyde + NADH + H+ (R05234, EC 1.1.1.1). Catalysed by S-(hydroxymethyl)glutathione dehydrogenase / alcohol dehydrogenase: adhB_1, D7316_03373.
  Chloroacetic acid <=> Chloroacetaldehyde. Chloroacetaldehyde + NAD+ + H2O <=> Chloroacetic acid + NADH + H+ (R05286, EC 1.2.1.3). Catalysed by aldehyde dehydrogenase (NAD+): ald_2, ald_3, puuC_1, aldA, ald_4, geoB_1, betB_3, ald_5, geoB_2, ald_6, alkH, geoB_3, geoB_4, geoB_5, D7316_04868.
  Chloroacetic acid <=> Glycolate. Chloroacetic acid + H2O <=> Glycolate + Hydrochloric acid (R05287, EC 3.8.1.2). Catalysed by 2-haloacid dehalogenase: hdl_IVa_2 (D7316_04027).
  Adipyl-CoA <=> 5-Carboxy-2-pentenoyl-CoA. Adipyl-CoA + FAD <=> 5-Carboxy-2-pentenoyl-CoA + FADH2 (R06943, EC 1.3.99.-). Catalysed by acyl-CoA dehydrogenase: mmgC_7 (D7316_02282).
  4-Chlorocatechol <=> 5-Chloro-2-hydroxymuconic semialdehyde. 4-Chlorocatechol + Oxygen <=> 5-Chloro-2-hydroxymuconic semialdehyde (R05406, EC 1.13.11.2). Catalysed by catechol 2,3-dioxygenase: bphC_1.
  Cobalt-precorrin 3 <=> Cobalt-precorrin 4. Cobalt-precorrin 3 + S-Adenosyl-L-methionine <=> Cobalt-precorrin 4 + S-Adenosyl-L-homocysteine (R05809, EC 2.1.1.131). Catalysed by precorrin-2 C20-methyltransferase / precorrin-3B C17-methyltransferase: cobIJ.
  L-Allothreonine <=> Glycine. L-Allothreonine <=> Glycine + Acetaldehyde (R06171, EC 4.1.2.48). Catalysed by threonine aldolase: ltaE.
  4'-Hydroxyacetophenone <=> 4-Hydroxyphenyl acetate. 4'-Hydroxyacetophenone + NADPH + H+ + Oxygen <=> 4-Hydroxyphenyl acetate + NADP+ + H2O (R06892, EC 1.14.13.84). Catalysed by 4-hydroxyacetophenone monooxygenase: hapE_1 (D7316_04266), hapE_2 (D7316_04655).
  2-Fluorobenzoate <=> 2-Fluorocyclohexadiene-cis,cis-1,2-diol-1-carboxylate. 2-Fluorobenzoate + NADH + H+ + Oxygen <=> 2-Fluorocyclohexadiene-cis,cis-1,2-diol-1-carboxylate + NAD+ (R08100, EC 1.14.12.10). Catalysed by benzoate/toluate 1,2-dioxygenase subunit alpha: cbdA_1; benzoate/toluate 1,2-dioxygenase subunit beta: cbdB_1; benzoate/toluate 1,2-dioxygenase reductase component: benC.
  3-Fluorobenzoate <=> 5-Fluorocyclohexadiene-cis,cis-1,2-diol-1-carboxylate. 3-Fluorobenzoate + NADH + H+ + Oxygen <=> 5-Fluorocyclohexadiene-cis,cis-1,2-diol-1-carboxylate + NAD+ (R08109, EC 1.14.12.10). Catalysed by benzoate/toluate 1,2-dioxygenase subunit alpha: cbdA_1; benzoate/toluate 1,2-dioxygenase subunit beta: cbdB_1; benzoate/toluate 1,2-dioxygenase reductase component: benC.
  4-Fluorocatechol <=> 3-Fluoro-cis,cis-muconate. 4-Fluorocatechol + Oxygen <=> 3-Fluoro-cis,cis-muconate (R08115, EC 1.13.11.1). Catalysed by catechol 1,2-dioxygenase: clcA_1.
  4-Fluorobenzoate <=> 4-Fluorocyclohexadiene-cis,cis-1,2-diol-1-carboxylate. 4-Fluorobenzoate + NADH + H+ + Oxygen <=> 4-Fluorocyclohexadiene-cis,cis-1,2-diol-1-carboxylate + NAD+ (R08110, EC 1.14.12.10). Catalysed by benzoate/toluate 1,2-dioxygenase subunit alpha: cbdA_1; benzoate/toluate 1,2-dioxygenase subunit beta: cbdB_1; benzoate/toluate 1,2-dioxygenase reductase component: benC.
  1D-chiro-Inositol <=> 1-Keto-D-chiro-inositol. 1D-chiro-Inositol + NAD+ <=> 1-Keto-D-chiro-inositol + NADH + H+ (R09951, EC 1.1.1.369). Catalysed by myo-inositol 2-dehydrogenase / D-chiro-inositol 1-dehydrogenase: idhA_1, iolX_2, iolG, idhA_2.
  scyllo-Inositol <=> 2,4,6/3,5-Pentahydroxycyclohexanone. scyllo-Inositol + NADP+ <=> 2,4,6/3,5-Pentahydroxycyclohexanone + NADPH + H+ (R09954, EC 1.1.1.-). Catalysed by scyllo-inositol 2-dehydrogenase (NADP+): afr_4 (D7316_04323).
  Linamarin <=> Acetone cyanohydrin. Linamarin + H2O <=> Acetone cyanohydrin + beta-D-Glucose (R10040, EC 3.2.1.21). Catalysed by beta-glucosidase: bglB; beta-glucosidase: bglA_1.
  Propane <=> Propan-2-ol. Propane + NADH + H+ + Oxygen <=> Propan-2-ol + NAD+ + H2O (R10702, EC 1.14.13.227). Catalysed by propane 2-monooxygenase large subunit: mmoX (D7316_05136); propane 2-monooxygenase small subunit: mmoY (D7316_05134); propane monooxygenase reductase component: mmoC (D7316_05135); propane monooxygenase coupling protein: D7316_05133.
  Propan-2-ol <=> Acetone. Propan-2-ol + NAD+ <=> Acetone + NADH + H+ (R10703, EC 1.1.1.-). Catalysed by alcohol dehydrogenase: adh (D7316_05115); NAD+-dependent secondary alcohol dehydrogenase Adh1: D7316_05130.
  (S)-2-Aminobutanoate <=> 2-Oxobutanoate. (S)-2-Aminobutanoate + 2-Oxoglutarate <=> 2-Oxobutanoate + L-Glutamate (R10991, EC 2.6.1.42). Catalysed by branched-chain amino acid aminotransferase: ilvE.
  Bilirubin <=> Biliverdin. Bilirubin + Oxidised coenzyme F420-(gamma-Glu)n <=> Biliverdin + Reduced coenzyme F420-(gamma-Glu)n (R12481, EC 1.3.98.-). Catalysed by F420H(2)-dependent biliverdin reductase: D7316_01015.
  Daidzin <=> Daidzein. Daidzin + H2O <=> Daidzein + beta-D-Glucose (R13051, EC 3.2.1.21). Catalysed by beta-glucosidase: bglB; beta-glucosidase: bglA_1.
  2-Aminoethylphosphonate <=> Phosphonoacetaldehyde. 2-Aminoethylphosphonate + Oxygen + H2O <=> Phosphonoacetaldehyde + Ammonia + Hydrogen peroxide (R13389, EC 1.5.3.27). Catalysed by 2-(methylaminoethyl)phosphonate oxidase: dadA (D7316_03716).
  Triuret <=> 1-Carboxybiuret. Triuret + H2O <=> 1-Carboxybiuret + Ammonia (R13636, EC 3.5.2.-). Catalysed by triuret hydrolase: rutB_1 (D7316_00135).

## Other genes on the map
  ksi_1 (D7316_02575): Steroid Delta-isomerase [K01822; EC 5.3.3.1]
  ksi_2 (D7316_03579): Steroid Delta-isomerase [K01822; EC 5.3.3.1]
  D7316_04514: hypothetical protein [K01822; EC 5.3.3.1]
  atpB (D7316_01342): ATP synthase subunit a [K02108]
  atpFH (D7316_01339): ATP synthase subunit b-delta [K02109, K02113]
  atpF (D7316_01340): ATP synthase subunit b [K02109]
  atpH (D7316_01341): ATP synthase subunit c [K02110]
  atpA (D7316_01338): ATP synthase subunit alpha [K02111; EC 7.1.2.2, 7.2.2.1]
  atpD (D7316_01336): ATP synthase subunit beta [K02112; EC 7.1.2.2, 7.2.2.1]
  atpC (D7316_01335): ATP synthase epsilon chain [K02114]
  atpG (D7316_01337): ATP synthase gamma chain [K02115]
  ctaD (D7316_05407): putative cytochrome c oxidase subunit 1 [K02274; EC 7.1.1.9]
  ctaC (D7316_00227): Cytochrome c oxidase subunit 2 [K02275; EC 7.1.1.9]
  ctaE (D7316_00233): putative cytochrome c oxidase subunit 3 [K02276; EC 7.1.1.9]
  pbpB_1 (D7316_00269): Penicillin-binding protein PbpB [K03587; EC 3.4.16.4]
  ndbB_1 (D7316_00286): Demethylphylloquinone reductase NdbB [K03885; EC 1.6.5.9]
  D7316_01233: NADH dehydrogenase-like protein [K03885; EC 1.6.5.9]
  ndbB_3 (D7316_03098): Demethylphylloquinone reductase NdbB [K03885; EC 1.6.5.9]
  D7316_05097: NADH dehydrogenase-like protein [K03885; EC 1.6.5.9]
  qcrC (D7316_00232): Cytochrome bc1 complex cytochrome c subunit [K03889; EC 7.1.1.8]
  qcrA (D7316_00231): Cytochrome bc1 complex Rieske iron-sulfur subunit [K03890; EC 7.1.1.8]
  qcrB (D7316_00230): Cytochrome bc1 complex cytochrome b subunit [K03891; EC 7.1.1.8]
  pbpA (D7316_03660): Penicillin-binding protein A [K05364]
  dacB (D7316_01495): D-alanyl-D-alanine carboxypeptidase DacB [K07258; EC 3.4.16.4]
  dac (D7316_04464): D-alanyl-D-alanine carboxypeptidase [K07259; EC 3.4.16.4, 3.4.21.-]
  D7316_01095: hypothetical protein [K07260; EC 3.4.17.14]
  pvdA_1 (D7316_00964): L-ornithine N(5)-monooxygenase [K10531; EC 1.14.13.195, 1.14.13.196]
  pvdA_2 (D7316_02895): L-ornithine N(5)-monooxygenase [K10531; EC 1.14.13.195, 1.14.13.196]
  aftA (D7316_03429): Galactan 5-O-arabinofuranosyltransferase [K13686; EC 2.4.2.46]
  aftB (D7316_03459): Terminal beta-(1->2)-arabinofuranosyltransferase [K13687; EC 2.4.2.-]
  D7316_02310: hypothetical protein [K14340; EC 2.4.1.-]
  desA3_2 (D7316_01676): NADPH-dependent stearoyl-CoA 9-desaturase [K22769; EC 1.14.19.-]
  desA3_3 (D7316_03856): NADPH-dependent stearoyl-CoA 9-desaturase [K22769; EC 1.14.19.-]
  desA3_4 (D7316_05076): NADPH-dependent stearoyl-CoA 9-desaturase [K22769; EC 1.14.19.-]
  desA3_5 (D7316_05077): NADPH-dependent stearoyl-CoA 9-desaturase [K22769; EC 1.14.19.-]
  D7316_01675: NADPH oxidoreductase [K22770]
  D7316_03855: NADPH oxidoreductase [K22770]
  D7316_05074: NADPH oxidoreductase [K22770]
  ctaF (D7316_00228): Cytochrome c oxidase polypeptide 4 [K27109; EC 7.1.1.9]
  lytR_1 (D7316_01400): Transcriptional regulator LytR [K27775]

## Modules complete in this genome
  Valine/isoleucine biosynthesis, pyruvate => valine / 2-oxobutanoate => isoleucine (M00019)
  Serine biosynthesis, glycerate-3P => serine (M00020)
  Shikimate pathway, phosphoenolpyruvate + erythrose-4P => chorismate (M00022)
  GABA (gamma-Aminobutyrate) shunt (M00027)
  Tetrahydrofolate biosynthesis, GTP => THF (M00126)
  C10-C20 isoprenoid biosynthesis, bacteria (M00364)
  C10-C20 isoprenoid biosynthesis, archaea (M00365)
  Ornithine biosynthesis, glutamate => ornithine (M00028)
  Methionine degradation (M00035)
  De novo purine biosynthesis, PRPP + glutamine => IMP (M00048)
  Adenine ribonucleotide biosynthesis, IMP => ADP,ATP (M00049)
  Guanine ribonucleotide biosynthesis, IMP => GDP,GTP (M00050)
  Pyrimidine ribonucleotide biosynthesis, UMP => UDP/UTP,CDP/CTP (M00052)
  Ectoine biosynthesis, aspartate => ectoine (M00033)
  Deoxyribonucleotide biosynthesis, ADP/GDP/CDP/UDP => dATP/dGTP/dCTP/dUTP (M00053)
  beta-Oxidation, acyl-CoA synthesis (M00086)
  NADH:quinone oxidoreductase, prokaryotes (M00144)
  Succinate dehydrogenase, prokaryotes (M00149)
  Citrate cycle, first carbon oxidation, oxaloacetate => 2-oxoglutarate (M00010)
  Citrate cycle, second carbon oxidation, 2-oxoglutarate => oxaloacetate (M00011)
  Glyoxylate cycle (M00012)
  Glycolysis, core module involving three-carbon compounds (M00002)
  Gluconeogenesis, oxaloacetate => fructose-6P (M00003)
  Pentose phosphate pathway (Pentose phosphate cycle) (M00004)
  PRPP biosynthesis, ribose-5P => PRPP (M00005)
  Pentose phosphate pathway, oxidative phase, glucose-6P => ribulose-5P (M00006)
  Glycolysis (Embden-Meyerhof pathway), glucose => pyruvate (M00001)
  NAD biosynthesis, aspartate => quinolinate => NAD (M00115)
  Pantothenate biosynthesis, valine/L-aspartate => pantothenate (M00119)
  Pentose phosphate pathway, non-oxidative phase, fructose-6P => ribose-5P (M00007)
  Citrate cycle (TCA cycle, Krebs cycle) (M00009)
  Proline biosynthesis, glutamate => proline (M00015)
  Lysine biosynthesis, succinyl-DAP pathway, aspartate => lysine (M00016)
  Methionine biosynthesis, aspartate => homoserine => methionine (M00017)
  Threonine biosynthesis, aspartate => homoserine => threonine (M00018)
  Coenzyme A biosynthesis, pantothenate => CoA (M00120)
  Biotin biosynthesis, pimeloyl-ACP/CoA => biotin (M00123)
  C5 isoprenoid biosynthesis, non-mevalonate pathway (M00096)
  Lycopene biosynthesis, geranylgeranyl-PP => lycopene (M00097)
  Propanoyl-CoA metabolism, propanoyl-CoA => succinyl-CoA (M00741)
  Assimilatory sulfate reduction, sulfate => H2S (M00176)
  Purine degradation, xanthine => urea (M00546)
  Cytochrome bc1 complex respiratory unit (M00151)
  Cytochrome c oxidase, prokaryotes (M00155)
  UDP-Glc biosynthesis, Glc => UDP-Glc (M00549)
  Betaine biosynthesis, choline => betaine (M00555)
  Glycine cleavage system (M00621)
  Dissimilatory nitrate reduction, nitrate => ammonia (M00530)
  Isoleucine biosynthesis, threonine => 2-oxobutanoate => isoleucine (M00570)
  F-type ATPase, prokaryotes and chloroplasts (M00157)
  Phosphate acetyltransferase-acetate kinase pathway, acetyl-CoA => acetate (M00579)
  Leucine biosynthesis, 2-oxoisovalerate => 2-oxoisocaproate (M00432)
  Fatty acid biosynthesis, initiation (M00082)
  Fatty acid biosynthesis, elongation (M00083)
  CAM (Crassulacean acid metabolism), dark (M00168)
  Pyruvate oxidation, pyruvate => acetyl-CoA (M00307)
  beta-Oxidation (M00087)
  Phosphatidylethanolamine (PE) biosynthesis, PA => PS => PE (M00093)
  Arginine biosynthesis, ornithine => arginine (M00844)
  Siroheme biosynthesis, glutamyl-tRNA => siroheme (M00846)
  dTDP-L-Rha biosynthesis, Glc-1P => dTDP-L-Rha (M00793)
  Glycogen biosynthesis, glucose-1P => glycogen/starch (M00854)
  Lipoic acid biosynthesis, plants and bacteria, octanoyl-ACP => dihydrolipoyl-E2/H (M00881)
  Pyrimidine deoxyribonucleotide biosynthesis, UDP => dTTP (M00938)
  Proline degradation, proline => glutamate (M00970)
  Proline metabolism (M00972)
  Guanine ribonucleotide degradation, GMP => Urate (M00959)
  Heme biosynthesis, bacteria, glutamyl-tRNA => coproporphyrin III => heme (M00926)
  UDP-GlcNAc biosynthesis, prokaryotes, Fru-6P => UDP-GlcNAc (M00909)
  Adenine ribonucleotide degradation, AMP => Urate (M00958)
  Pyridoxal phosphate biosynthesis, R5P + glyceraldehyde-3P + glutamine => pyridoxal-P (M00916)
  UDP-MurNAc biosynthesis, Fru-6P => UDP-MurNAc (M00995)
  GDP-L-Fuc biosynthesis, GDP-Man => GDP-L-Fuc (M01016)
  Galactofuranan biosynthesis, decaprenyl phosphate + UDP-GlcNAc (+ dTDP-Rha/UDP-Galf) => GL-5 (M00888)
  Mycolic acid biosynthesis, meromycolic acid + alpha-carboxyacyl-CoA + trehalose => TMM => TDM/mAGP/GMM (M00887)
  UDP-Galf biosynthesis, UDP-Glc => UDP-Galf (M01004)
  Meromycolic acid biosynthesis, initiation and elongation FAS II (KasA) (M00885)
  Methylcitrate cycle (M00982)
  GDP-Man biosynthesis, Fru-6P => GDP-Man (M01000)

## Related pathways
  Glycolysis / Gluconeogenesis; Citrate cycle (TCA cycle); Pentose phosphate pathway; Pentose and glucuronate interconversions; Fructose and mannose metabolism; Galactose metabolism; Ascorbate and aldarate metabolism; Fatty acid biosynthesis; Fatty acid degradation; Mycolic acid biosynthesis; Steroid biosynthesis; Secondary bile acid biosynthesis; Ubiquinone and other terpenoid-quinone biosynthesis; Oxidative phosphorylation; Arginine biosynthesis; Purine metabolism; Pyrimidine metabolism; Alanine, aspartate and glutamate metabolism; Glycine, serine and threonine metabolism; Monobactam biosynthesis; Cysteine and methionine metabolism; Valine, leucine and isoleucine degradation; Valine, leucine and isoleucine biosynthesis; Lysine biosynthesis; Lysine degradation; Arginine and proline metabolism; Carbapenem biosynthesis; Histidine metabolism; Tyrosine metabolism; Phenylalanine metabolism; Chlorocyclohexane and chlorobenzene degradation; Benzoate degradation; Bisphenol degradation; Fluorobenzoate degradation; Tryptophan metabolism; Phenylalanine, tyrosine and tryptophan biosynthesis; Novobiocin biosynthesis; beta-Alanine metabolism; Taurine and hypotaurine metabolism; Selenocompound metabolism; Cyanoamino acid metabolism; D-Amino acid metabolism; Glutathione metabolism; Starch and sucrose metabolism; Other types of O-glycan biosynthesis; Mannose type O-glycan biosynthesis; Amino sugar and nucleotide sugar metabolism; Streptomycin biosynthesis; Polyketide sugar unit biosynthesis; Acarbose and validamycin biosynthesis; O-Antigen nucleotide sugar biosynthesis; O-Antigen repeat unit biosynthesis; Exopolysaccharide biosynthesis; Peptidoglycan biosynthesis; Teichoic acid biosynthesis; Glycerolipid metabolism; Inositol phosphate metabolism; Glycerophospholipid metabolism; Ether lipid metabolism; Arabinogalactan biosynthesis - Mycobacterium; alpha-Linolenic acid metabolism; Sphingolipid metabolism; Pyruvate metabolism; Dioxin degradation; Xylene degradation; Toluene degradation; Chloroalkane and chloroalkene degradation; Naphthalene degradation; Aminobenzoate degradation; Glyoxylate and dicarboxylate metabolism; Propanoate metabolism; Styrene degradation; Butanoate metabolism; C5-Branched dibasic acid metabolism; One carbon pool by folate; Methane metabolism; Carbon fixation by Calvin cycle; Other carbon fixation pathways; Thiamine metabolism; Riboflavin metabolism; Vitamin B6 metabolism; Nicotinate and nicotinamide metabolism; Pantothenate and CoA biosynthesis; Biotin metabolism; Lipoic acid metabolism; Folate biosynthesis; Atrazine degradation; Porphyrin metabolism; Terpenoid backbone biosynthesis; Limonene degradation; Carotenoid biosynthesis; Pinene, camphor and geraniol degradation; Nitrogen metabolism; Sulfur metabolism; Caprolactam degradation; Degradation of flavonoids; Steroid degradation; Biosynthesis of various other secondary metabolites; Biosynthesis of various plant secondary metabolites; Biosynthesis of unsaturated fatty acids; Biosynthesis of siderophore group nonribosomal peptides; Biosynthesis of vancomycin group antibiotics; Biosynthesis of enediyne antibiotics
